Cardiolipin Biosynthesis CL(18:4(6Z,9Z,12Z,15Z)/20:4(5Z,8Z,11Z,14Z)/18:2(9Z,12Z)/18:2(9Z,12Z)) (SMP0250024, PW251789)

Organism: Homo sapiens
Category: Metabolite Pathway / Metabolic

Summary:
Cardiolipin (CL) is an important component of the inner mitochondrial membrane where it constitutes about 20% of the total lipid composition. It is essential for the optimal function of numerous enzymes that are involved in mitochondrial energy metabolism (Wikipedia). Cardiolipin biosynthesis occurs mainly in the mitochondria, but there also exists an alternative synthesis route for CDP-diacylglycerol that takes place in the endoplasmic reticulum. This second route may supplement this pathway. All membrane-localized enzymes are coloured dark green in the image. First, dihydroxyacetone phosphate (or glycerone phosphate) from glycolysis is used by the cytosolic enzyme glycerol-3-phosphate dehydrogenase [NAD(+)] to synthesize sn-glycerol 3-phosphate. Second, the mitochondrial outer membrane enzyme glycerol-3-phosphate acyltransferase esterifies an acyl-group to the sn-1 position of sn-glycerol 3-phosphate to form 1-acyl-sn-glycerol 3-phosphate (lysophosphatidic acid or LPA). Third, the enzyme 1-acyl-sn-glycerol-3-phosphate acyltransferase converts LPA into phosphatidic acid (PA or 1,2-diacyl-sn-glycerol 3-phosphate) by esterifying an acyl-group to the sn-2 position of the glycerol backbone. PA is then transferred to the inner mitochondrial membrane to continue cardiolipin synthesis. Fourth, magnesium-dependent phosphatidate cytidylyltransferase catalyzes the conversion of PA into CDP-diacylglycerol. Fifth, CDP-diacylglycerol--glycerol-3-phosphate 3-phosphatidyltransferase synthesizes phosphatidylglycerophosphate (PGP). Sixth, phosphatidylglycerophosphatase and protein-tyrosine phosphatase dephosphorylates PGP to form phosphatidylglycerol (PG). Last, cardiolipin synthase catalyzes the synthesis of cardiolipin by transferring a phosphatidyl group from a second CDP-diacylglycerol to PG. It requires a divalent metal cation cofactor.

Proteins:
Glycerol-3-phosphate dehydrogenase [NAD(+)], cytoplasmic (GPD1, P21695); 1-Acyl-sn-glycerol-3-phosphate acyltransferase epsilon (AGPAT5, Q9NUQ2); Phosphatidate cytidylyltransferase 2 (CDS2, O95674); CDP-diacylglycerol--glycerol-3-phosphate 3-phosphatidyltransferase, mitochondrial (PGS1, Q32NB8); Phosphatidylglycerophosphatase and protein-tyrosine phosphatase 1 (PTPMT1, Q8WUK0); Cardiolipin synthase (CRLS1, Q9UJA2); Glycerol-3-phosphate acyltransferase

Genes in the diagram:
GPAM

Metabolites:
Arachidonyl-CoA; CDP-DG(18:2(9Z,12Z)/18:2(9Z,12Z)); Coenzyme A; Cytidine monophosphate; Cytidine triphosphate; Dihydroxyacetone phosphate; Glycerol 3-phosphate; Hydrogen Ion; LysoPA(18:4(6Z,9Z,12Z,15Z)/0:0); NAD; NADH; PA(18:4(6Z,9Z,12Z,15Z)/20:4(5Z,8Z,11Z,14Z)); PG(16:0/16:0); Phosphate; Pyrophosphate; Stearidonoyl-CoA; Water

Reactions among these elements:
1. Dihydroxyacetone phosphate + NADH => Glycerol 3-phosphate + NAD; catalyst: Glycerol-3-phosphate dehydrogenase [NAD(+)], cytoplasmic (GPD1)
2. Stearidonoyl-CoA + Glycerol 3-phosphate => Coenzyme A + LysoPA(18:4(6Z,9Z,12Z,15Z)/0:0); catalyst: Glycerol-3-phosphate acyltransferase (GPAM)
3. LysoPA(18:4(6Z,9Z,12Z,15Z)/0:0) + Arachidonyl-CoA => Coenzyme A + PA(18:4(6Z,9Z,12Z,15Z)/20:4(5Z,8Z,11Z,14Z)); catalyst: 1-Acyl-sn-glycerol-3-phosphate acyltransferase epsilon

References:
PMID 16678169, PMID 21173190, PMID 22409430, PMID 16460752, PMID 24549054, PMID 7772607, PMID 14702039, PMID 17974005